One subsystem of 370_genome (pavan-kumar-s/community_modelling), a genome-scale metabolic model of an organism or community that the file does not name: 4 reactions and 4 genes.

- Pyruvate + H+ + Glyceraldehyde3-phosphate → CO2 + 1-deoxy-D-xylulose5-phosphate in the cytosol. 1-Deoxy-D-xylulose-5-phosphate pyruvate-lyase (carboxylating) (EC 2.2.1.7, 4.1.3.37), encoded by NODE_1_171093_169186.
- 1-deoxy-D-xylulose5-phosphate + C-terminal Gly-NH-CH(2)-C(O)SH residue + Iminoglycine → 2 H2O + (2R,5Z)-4-methyl-5-[2-(phosphonatooxy)ethylidene]-2,5-dihydro-1,3-thiazole-2-carboxylate + C-terminal Gly-Gly residue in the cytosol. thiazole synthase (EC 2.8.1.10), encoded by NODE_1_279134_279859.
- L-Cysteine + a [ThiI sulfur-carrier protein]-L-cysteine → L-Alanine + a ThiI persulfide in the cytosol. RXN-9787 (EC 2.8.1.7), encoded by NODE_1_535289_536542 or NODE_1_1134369_1133248.
- 2 Reducedferredoxin + a ThiI persulfide + Adenylated-ThiS-Proteins → AMP + 2 Oxidizedferredoxin + a [ThiI sulfur-carrier protein]-L-cysteine + C-terminal Gly-NH-CH(2)-C(O)SH residue in the cytosol. RXN-9788 (EC 2.8.1.7), encoded by NODE_1_535289_536542 or NODE_1_1134369_1133248.

Subsystem: thiazole component of thiamine diphosphate biosynthesis I